Pathway: Degradation of aromatic compounds - Rhizorhabdus wittichii DC-6
KEGG pathway sphd01220
Organism: Rhizorhabdus wittichii DC-6 (Prokaryotes > Bacteria > Alphaproteobacteria > Rhizorhabdus)
Genes are placed on KEGG's reference pathway by orthology. The organism may not use every step.
Class: Pathway map

[Catechol ortho-cleavage, catechol => 3-oxoadipate (module M00568, complete in this genome)]
1. Catechol => cis,cis-Muconate. Catechol + Oxygen <=> cis,cis-Muconate (R00817, EC 1.13.11.1). Catalysed by catechol 1,2-dioxygenase: HY78_21630.
2. cis,cis-Muconate <=> (S)-5-Oxo-2,5-dihydrofuran-2-acetate (R06989, EC 5.5.1.1). Catalysed by muconate cycloisomerase: HY78_21640, HY78_29510.
3. (S)-5-Oxo-2,5-dihydrofuran-2-acetate <=> 2-Oxo-2,3-dihydrofuran-5-acetate (R06990, EC 5.3.3.4). Catalysed by muconolactone D-isomerase: HY78_21635.
4. 2-Oxo-2,3-dihydrofuran-5-acetate => 3-Oxoadipate. 2-Oxo-2,3-dihydrofuran-5-acetate + H2O <=> 3-Oxoadipate (R02991, EC 3.1.1.24). Catalysed by 3-oxoadipate enol-lactonase: HY78_07920, HY78_21625, HY78_29490.

[Catechol meta-cleavage, catechol => acetyl-CoA / 4-methylcatechol => propanoyl-CoA (module M00569, partly present)]
1. Catechol => 2-Hydroxymuconate semialdehyde. Reaction R00816. No gene is listed for this step.
2. 2-Hydroxymuconate semialdehyde => 2-Hydroxymuconate. 2-Hydroxymuconate semialdehyde + NAD+ + H2O <=> 2-Hydroxymuconate + NADH + H+ (R02762, EC 1.2.1.85). Catalysed by aminomuconate-semialdehyde/2-hydroxymuconate-6-semialdehyde dehydrogenase: HY78_06685.
3. 2-Hydroxymuconate <=> gamma-Oxalocrotonate (R03966, EC 5.3.2.6). Catalysed by 4-oxalocrotonate tautomerase: HY78_05155.
4. gamma-Oxalocrotonate => 2-Hydroxy-2,4-pentadienoate. gamma-Oxalocrotonate <=> 2-Hydroxy-2,4-pentadienoate + CO2 (R02602, EC 4.1.1.77). Catalysed by 2-oxo-3-hexenedioate decarboxylase: HY78_06675, HY78_22125.
5. 2-Hydroxy-2,4-pentadienoate => 4-Hydroxy-2-oxopentanoate. 2-Hydroxy-2,4-pentadienoate + H2O <=> 4-Hydroxy-2-oxopentanoate (R02601, EC 4.2.1.80). Catalysed by 2-keto-4-pentenoate hydratase: HY78_06680, HY78_14960, HY78_17390, HY78_22130, HY78_22985.
6. 4-Hydroxy-2-oxopentanoate => Pyruvate + Acetaldehyde. Acetaldehyde + Pyruvate <=> 4-Hydroxy-2-oxopentanoate (R00750, EC 4.1.3.39). Catalysed by 4-hydroxy 2-oxovalerate aldolase: HY78_14950, HY78_17380.
7. Acetaldehyde => Acetyl-CoA. Acetaldehyde + CoA + NAD+ <=> Acetyl-CoA + NADH + H+ (R00228, EC 1.2.1.10). Catalysed by acetaldehyde dehydrogenase: HY78_14955, HY78_17385.
8. New starting compound: 4-Methylcatechol => 2-Hydroxy-5-methyl-cis,cis-muconic semialdehyde. Reaction R05295. No gene is listed for this step.
9. 2-Hydroxy-5-methyl-cis,cis-muconic semialdehyde => 2-Hydroxy-5-methyl-cis,cis-muconate. 2-Hydroxy-5-methyl-cis,cis-muconic semialdehyde + NAD+ + H2O <=> 2-Hydroxy-5-methyl-cis,cis-muconate + NADH + H+ (R05353, EC 1.2.1.85). Catalysed by aminomuconate-semialdehyde/2-hydroxymuconate-6-semialdehyde dehydrogenase: HY78_06685.
10. 2-Hydroxy-5-methyl-cis,cis-muconate <=> 2-Oxo-5-methyl-cis-muconate (R05389, EC 5.3.2.6). Catalysed by 4-oxalocrotonate tautomerase: HY78_05155.
11. 2-Oxo-5-methyl-cis-muconate => 2-Hydroxy-cis-hex-2,4-dienoate. 2-Oxo-5-methyl-cis-muconate <=> 2-Hydroxy-cis-hex-2,4-dienoate + CO2 (R05374, EC 4.1.1.77). Catalysed by 2-oxo-3-hexenedioate decarboxylase: HY78_06675, HY78_22125.
12. 2-Hydroxy-cis-hex-2,4-dienoate => 4-Hydroxy-2-oxohexanoic acid. Reaction R05864. No gene is listed for this step.
13. 4-Hydroxy-2-oxohexanoic acid => Pyruvate + Propanal. Reaction R05298. No gene is listed for this step.
14. Propanal => Propanoyl-CoA. Reaction R09097. No gene is listed for this step.

[Benzoate degradation, benzoate => catechol / methylbenzoate => methylcatechol (module M00551, partly present)]
1. Benzoate => (1R,6S)-1,6-Dihydroxycyclohexa-2,4-diene-1-carboxylate. Benzoate + NADH + H+ + Oxygen <=> (1R,6S)-1,6-Dihydroxycyclohexa-2,4-diene-1-carboxylate + NAD+ (R05621, EC 1.14.12.10). Catalysed by benzoate/toluate 1,2-dioxygenase subunit alpha: HY78_12345; benzoate/toluate 1,2-dioxygenase subunit beta: HY78_12340.
2. (1R,6S)-1,6-Dihydroxycyclohexa-2,4-diene-1-carboxylate => Catechol. (1R,6S)-1,6-Dihydroxycyclohexa-2,4-diene-1-carboxylate + NAD+ <=> Catechol + NADH + CO2 + H+ (R00813, EC 1.3.1.25). Catalysed by dihydroxycyclohexadiene carboxylate dehydrogenase: benD (HY78_12335).
3. New starting compound: Toluate => cis-1,2-Dihydroxy-4-methylcyclohexa-3,5-diene-1-carboxylate. Toluate + Oxygen + NADH + H+ <=> cis-1,2-Dihydroxy-4-methylcyclohexa-3,5-diene-1-carboxylate + NAD+ (R05290, EC 1.14.12.-). Catalysed by benzoate/toluate 1,2-dioxygenase subunit alpha: HY78_12345; benzoate/toluate 1,2-dioxygenase subunit beta: HY78_12340.
4. cis-1,2-Dihydroxy-4-methylcyclohexa-3,5-diene-1-carboxylate => 4-Methylcatechol. cis-1,2-Dihydroxy-4-methylcyclohexa-3,5-diene-1-carboxylate + NAD+ <=> 4-Methylcatechol + CO2 + NADH + H+ (R05292, EC 1.3.1.67). Catalysed by dihydroxycyclohexadiene carboxylate dehydrogenase: benD.
5. New starting compound: o-Toluate => 1,2-Dihydroxy-6-methylcyclohexa-3,5-dienecarboxylate. o-Toluate + Oxygen + NADH + H+ <=> 1,2-Dihydroxy-6-methylcyclohexa-3,5-dienecarboxylate + NAD+ (R05428, EC 1.14.12.-). Catalysed by benzoate/toluate 1,2-dioxygenase subunit alpha: HY78_12345; benzoate/toluate 1,2-dioxygenase subunit beta: HY78_12340.
6. 1,2-Dihydroxy-6-methylcyclohexa-3,5-dienecarboxylate => 2,3-Dihydroxytoluene. 1,2-Dihydroxy-6-methylcyclohexa-3,5-dienecarboxylate + NAD+ <=> 2,3-Dihydroxytoluene + NADH + CO2 + H+ (R05314, EC 1.3.1.68). Catalysed by dihydroxycyclohexadiene carboxylate dehydrogenase: benD.
7. New starting compound: m-Methylbenzoate => 1,6-Dihydroxy-5-methylcyclohexa-2,4-dienecarboxylate. m-Methylbenzoate + NADH + Oxygen + H+ <=> 1,6-Dihydroxy-5-methylcyclohexa-2,4-dienecarboxylate + NAD+ (R05665, EC 1.14.12.-). Catalysed by benzoate/toluate 1,2-dioxygenase subunit alpha: HY78_12345; benzoate/toluate 1,2-dioxygenase subunit beta: HY78_12340.
8. 1,6-Dihydroxy-5-methylcyclohexa-2,4-dienecarboxylate => 2,3-Dihydroxytoluene. 1,6-Dihydroxy-5-methylcyclohexa-2,4-dienecarboxylate + NAD+ <=> 2,3-Dihydroxytoluene + CO2 + NADH + H+ (R05309, EC 1.3.1.-). Catalysed by dihydroxycyclohexadiene carboxylate dehydrogenase: benD.

[Trans-cinnamate degradation, trans-cinnamate => acetyl-CoA (module M00545, partly present)]
1. trans-Cinnamate => cis-3-(3-Carboxyethenyl)-3,5-cyclohexadiene-1,2-diol. trans-Cinnamate + Oxygen + NADH + H+ <=> cis-3-(3-Carboxyethenyl)-3,5-cyclohexadiene-1,2-diol + NAD+ (R06783, EC 1.14.12.19). Catalysed by 3-phenylpropionate/trans-cinnamate dioxygenase ferredoxin reductase component: HY78_15240, HY78_22200; 3-phenylpropionate/trans-cinnamate dioxygenase subunit alpha: HY78_22240; 3-phenylpropionate/trans-cinnamate dioxygenase ferredoxin component: HY78_14270, HY78_15580, HY78_22225.
2. cis-3-(3-Carboxyethenyl)-3,5-cyclohexadiene-1,2-diol => trans-2,3-Dihydroxycinnamate. Reaction R06785. No gene is listed for this step.
3. From the substrate of step 1: trans-Cinnamate => trans-3-Hydroxycinnamate. Reaction R06781. No gene is listed for this step.
4. trans-3-Hydroxycinnamate => trans-2,3-Dihydroxycinnamate. trans-3-Hydroxycinnamate + Oxygen + NADH + H+ <=> trans-2,3-Dihydroxycinnamate + H2O + NAD+ (R06787, EC 1.14.13.127). Catalysed by 3-(3-hydroxy-phenyl)propionate hydroxylase: HY78_06650, HY78_22815.
5. trans-2,3-Dihydroxycinnamate => 2-Hydroxy-6-ketononatrienedioate. Reaction R06788. No gene is listed for this step.
6. 2-Hydroxy-6-ketononatrienedioate => 2-Hydroxy-2,4-pentadienoate. 2-Hydroxy-6-ketononatrienedioate + H2O <=> 2-Hydroxy-2,4-pentadienoate + Fumarate (R06789, EC 3.7.1.14). Catalysed by 2-hydroxy-6-oxonona-2,4-dienedioate hydrolase: HY78_22250.
7. 2-Hydroxy-2,4-pentadienoate => 4-Hydroxy-2-oxopentanoate. Reaction R02601 (HY78_06680, HY78_14960, HY78_17390, HY78_22130, HY78_22985), as in step 5 of module M00569.
8. 4-Hydroxy-2-oxopentanoate => Acetaldehyde. Reaction R00750 (HY78_14950, HY78_17380), as in step 6 of module M00569.
9. Acetaldehyde => Acetyl-CoA. Reaction R00228 (HY78_14955, HY78_17385), as in step 7 of module M00569.

[Further reactions]
E-Phenylitaconyl-CoA => (2S)-[(R)-Hydroxy(phenyl)methyl]succinyl-CoA. E-Phenylitaconyl-CoA + H2O <=> (2S)-[(R)-Hydroxy(phenyl)methyl]succinyl-CoA (R05599, EC 4.2.1.180). Catalysed by (E)-benzylidenesuccinyl-CoA hydratase: HY78_16425.
p-Cumate => cis-2,3-Dihydroxy-2,3-dihydro-p-cumate. p-Cumate + Oxygen + NADH + H+ <=> cis-2,3-Dihydroxy-2,3-dihydro-p-cumate + NAD+ (R05247, EC 1.14.12.25). Catalysed by p-cumate 2,3-dioxygenase subunit alpha: HY78_16795; p-cumate 2,3-dioxygenase subunit beta: HY78_16800; p-cumate 2,3-dioxygenase ferredoxin component: HY78_21670.
cis-2,3-Dihydroxy-2,3-dihydro-p-cumate => 2,3-Dihydroxy-p-cumate. cis-2,3-Dihydroxy-2,3-dihydro-p-cumate + NAD+ <=> 2,3-Dihydroxy-p-cumate + NADH + H+ (R05240, EC 1.3.1.58). Catalysed by 2,3-dihydroxy-2,3-dihydro-p-cumate dehydrogenase: HY78_16810.
2,3-Dihydroxy-p-cumate => 2-Hydroxy-3-carboxy-6-oxo-7-methylocta-2,4-dienoate. 2,3-Dihydroxy-p-cumate + Oxygen <=> 2-Hydroxy-3-carboxy-6-oxo-7-methylocta-2,4-dienoate (R05248, EC 1.13.11.-). Catalysed by 2,3-dihydroxy-p-cumate/2,3-dihydroxybenzoate 3,4-dioxygenase: HY78_16805.
2-Hydroxycyclohexane-1-carbonyl-CoA => 2-Oxocyclohexane-1-carbonyl-CoA. 2-Hydroxycyclohexane-1-carbonyl-CoA + NAD+ <=> 2-Oxocyclohexane-1-carbonyl-CoA + NADH + H+ (R05582, EC 1.1.1.-). Catalysed by 2-hydroxycyclohexanecarboxyl-CoA dehydrogenase: HY78_14240, HY78_14985, HY78_26210.
Succinate + 2-Hydroxy-2,4-pentadienoate => 2-Hydroxy-6-oxonona-2,4-diene-1,9-dioate. 2-Hydroxy-2,4-pentadienoate + Succinate <=> 2-Hydroxy-6-oxonona-2,4-diene-1,9-dioate + H2O (R02603, EC 3.7.1.14). Catalysed by 2-hydroxy-6-oxonona-2,4-dienedioate hydrolase: HY78_22250.
4-Methylcatechol => 3-Methyl-cis,cis-hexadienedioate. 4-Methylcatechol + Oxygen <=> 3-Methyl-cis,cis-hexadienedioate (R05299, EC 1.13.11.1). Catalysed by catechol 1,2-dioxygenase: HY78_21630.
3-Methyl-cis,cis-hexadienedioate <=> 3-Methylmuconolactone (R09229, EC 5.5.1.1). Catalysed by muconate cycloisomerase: HY78_21640, HY78_29510.
Toluate => cis-1,2-Dihydroxy-4-methylcyclohexa-3,5-diene-1-carboxylate. Toluate + Oxygen + NADPH + H+ <=> cis-1,2-Dihydroxy-4-methylcyclohexa-3,5-diene-1-carboxylate + NADP+ (R05291, EC 1.14.12.-). Catalysed by benzoate/toluate 1,2-dioxygenase subunit alpha: HY78_12345; benzoate/toluate 1,2-dioxygenase subunit beta: HY78_12340.
cis-1,2-Dihydroxy-4-methylcyclohexa-3,5-diene-1-carboxylate => 4-Methylcatechol. cis-1,2-Dihydroxy-4-methylcyclohexa-3,5-diene-1-carboxylate + NADP+ <=> 4-Methylcatechol + CO2 + NADPH + H+ (R05293, EC 1.3.1.67). Catalysed by dihydroxycyclohexadiene carboxylate dehydrogenase: benD.
2-Carboxy-2,5-dihydro-5-oxofuran-2-acetate => 2-Oxo-2,3-dihydrofuran-5-acetate. 2-Carboxy-2,5-dihydro-5-oxofuran-2-acetate <=> 2-Oxo-2,3-dihydrofuran-5-acetate + CO2 (R03470, EC 4.1.1.44). Catalysed by 4-carboxymuconolactone decarboxylase: HY78_01380, HY78_26560, HY78_29885.
Benzoate => (1R,6S)-1,6-Dihydroxycyclohexa-2,4-diene-1-carboxylate. Benzoate + NADPH + H+ + Oxygen <=> (1R,6S)-1,6-Dihydroxycyclohexa-2,4-diene-1-carboxylate + NADP+ (R05622, EC 1.14.12.10). Catalysed by benzoate/toluate 1,2-dioxygenase subunit alpha: HY78_12345; benzoate/toluate 1,2-dioxygenase subunit beta: HY78_12340.
Phenol => 4-Hydroxybenzoate. 4-Hydroxybenzoate <=> Phenol + CO2 (R01238, EC 4.1.1.61). Catalysed by flavin prenyltransferase: HY78_17980, HY78_22185.
epsilon-Caprolactone => 6-Hydroxyhexanoic acid. epsilon-Caprolactone + H2O <=> 6-Hydroxyhexanoic acid (R03751, EC 3.1.1.83). Catalysed by epsilon-lactone hydrolase: HY78_18405, HY78_29685.
3,4-Dihydroxy-9,10-secoandrosta-1,3,5(10)-triene-9,17-dione => 3-Hydroxy-5,9,17-trioxo-4,5:9,10-disecoandrosta-1(10),2-dien-4-oate. 3,4-Dihydroxy-9,10-secoandrosta-1,3,5(10)-triene-9,17-dione + Oxygen <=> 3-Hydroxy-5,9,17-trioxo-4,5:9,10-disecoandrosta-1(10),2-dien-4-oate (R04597, EC 1.13.11.25). Catalysed by 3,4-dihydroxy-9,10-secoandrosta-1,3,5(10)-triene-9,17-dione 4,5-dioxygenase: HY78_09060, HY78_16340, HY78_16450.
3-Hydroxy-5,9,17-trioxo-4,5:9,10-disecoandrosta-1(10),2-dien-4-oate => 3-[(3aS,4S,7aS)-7a-Methyl-1,5-dioxo-octahydro-1H-inden-4-yl]propanoate. 3-Hydroxy-5,9,17-trioxo-4,5:9,10-disecoandrosta-1(10),2-dien-4-oate + H2O <=> 3-[(3aS,4S,7aS)-7a-Methyl-1,5-dioxo-octahydro-1H-inden-4-yl]propanoate + (2Z,4Z)-2-Hydroxyhexa-2,4-dienoate (R09883, EC 3.7.1.17). Catalysed by 4,5:9,10-diseco-3-hydroxy-5,9,17-trioxoandrosta-1(10),2-diene-4-oate hydrolase: HY78_08860, HY78_16445, HY78_16815.
2,4-Dichlorophenol => 3,5-Dichlorocatechol. 2,4-Dichlorophenol + Oxygen + NADPH + H+ <=> 3,5-Dichlorocatechol + NADP+ + H2O (R03997, EC 1.14.13.20). Catalysed by 2,4-dichlorophenol 6-monooxygenase: HY78_10325, HY78_14035.
2-Chloromaleylacetate => 2-Maleylacetate. 2-Chloromaleylacetate + NADH <=> 2-Maleylacetate + NAD+ + Cl- (R05355, EC 1.3.1.32). Catalysed by maleylacetate reductase: HY78_07925, HY78_08160, HY78_28870, HY78_28940.
4-Chlorophenol => 4-Chlorocatechol. 4-Chlorophenol + Oxygen + NADPH + H+ <=> 4-Chlorocatechol + NADP+ + H2O (R05441, EC 1.14.13.20). Catalysed by 2,4-dichlorophenol 6-monooxygenase: HY78_10325, HY78_14035.
(4R,7R)-4-Isopropenyl-7-methyl-2-oxo-oxepanone => (3R)-6-Hydroxy-3-isopropenyl-heptanoate. (4R,7R)-4-Isopropenyl-7-methyl-2-oxo-oxepanone + H2O <=> (3R)-6-Hydroxy-3-isopropenyl-heptanoate (R06390, EC 3.1.1.83). Catalysed by epsilon-lactone hydrolase: HY78_18405, HY78_29685.
3-(3-Hydroxyphenyl)propanoic acid => 3-(2,3-Dihydroxyphenyl)propanoate. 3-(3-Hydroxyphenyl)propanoic acid + Oxygen + NADH + H+ <=> 3-(2,3-Dihydroxyphenyl)propanoate + H2O + NAD+ (R06786, EC 1.14.13.127). Catalysed by 3-(3-hydroxy-phenyl)propionate hydroxylase: HY78_06650, HY78_22815.
Phenylpropanoate => cis-3-(Carboxy-ethyl)-3,5-cyclo-hexadiene-1,2-diol. Phenylpropanoate + Oxygen + NADH + H+ <=> cis-3-(Carboxy-ethyl)-3,5-cyclo-hexadiene-1,2-diol + NAD+ (R06782, EC 1.14.12.19). Catalysed by 3-phenylpropionate/trans-cinnamate dioxygenase ferredoxin reductase component: HY78_15240, HY78_22200; 3-phenylpropionate/trans-cinnamate dioxygenase subunit alpha: HY78_22240; 3-phenylpropionate/trans-cinnamate dioxygenase ferredoxin component: HY78_14270, HY78_15580, HY78_22225.
1-Hydroxymethylnaphthalene => 1-Naphthaldehyde. 1-Hydroxymethylnaphthalene + NAD+ <=> 1-Naphthaldehyde + NADH + H+ (R06917, EC 1.1.1.1). Catalysed by S-(hydroxymethyl)glutathione dehydrogenase / alcohol dehydrogenase: HY78_15070, HY78_15615, HY78_20680; alcohol dehydrogenase, propanol-preferring: HY78_07785, HY78_24680, HY78_28105.
(2-Naphthyl)methanol => 2-Naphthaldehyde. (2-Naphthyl)methanol + NAD+ <=> 2-Naphthaldehyde + NADH + H+ (R06927, EC 1.1.1.1). Catalysed by S-(hydroxymethyl)glutathione dehydrogenase / alcohol dehydrogenase: HY78_15070, HY78_15615, HY78_20680; alcohol dehydrogenase, propanol-preferring: HY78_07785, HY78_24680, HY78_28105.
2-Bromomaleylacetate => 2-Maleylacetate. 2-Bromomaleylacetate + NADH + H+ <=> 2-Maleylacetate + NAD+ + Bromide (R07781, EC 1.3.1.32). Catalysed by maleylacetate reductase: HY78_07925, HY78_08160, HY78_28870, HY78_28940.
2-Fluorobenzoate => 6-Fluorocyclohexadiene-cis,cis-1,2-diol-1-carboxylate. 2-Fluorobenzoate + NADH + H+ + Oxygen <=> 6-Fluorocyclohexadiene-cis,cis-1,2-diol-1-carboxylate + NAD+ (R08101, EC 1.14.12.10). Catalysed by benzoate/toluate 1,2-dioxygenase subunit alpha: HY78_12345; benzoate/toluate 1,2-dioxygenase subunit beta: HY78_12340.
3-Fluorobenzoate => 5-Fluorocyclohexadiene-cis,cis-1,2-diol-1-carboxylate. 3-Fluorobenzoate + NADH + H+ + Oxygen <=> 5-Fluorocyclohexadiene-cis,cis-1,2-diol-1-carboxylate + NAD+ (R08109, EC 1.14.12.10). Catalysed by benzoate/toluate 1,2-dioxygenase subunit alpha: HY78_12345; benzoate/toluate 1,2-dioxygenase subunit beta: HY78_12340.
5-Fluorocyclohexadiene-cis,cis-1,2-diol-1-carboxylate => 4-Fluorocatechol. 5-Fluorocyclohexadiene-cis,cis-1,2-diol-1-carboxylate + NAD+ <=> 4-Fluorocatechol + NADH + CO2 + H+ (R08112, EC 1.3.1.25). Catalysed by dihydroxycyclohexadiene carboxylate dehydrogenase: benD.
4-Fluorobenzoate => 4-Fluorocyclohexadiene-cis,cis-1,2-diol-1-carboxylate. 4-Fluorobenzoate + NADH + H+ + Oxygen <=> 4-Fluorocyclohexadiene-cis,cis-1,2-diol-1-carboxylate + NAD+ (R08110, EC 1.14.12.10). Catalysed by benzoate/toluate 1,2-dioxygenase subunit alpha: HY78_12345; benzoate/toluate 1,2-dioxygenase subunit beta: HY78_12340.
4-Fluorocyclohexadiene-cis,cis-1,2-diol-1-carboxylate => 4-Fluorocatechol. 4-Fluorocyclohexadiene-cis,cis-1,2-diol-1-carboxylate + NAD+ <=> 4-Fluorocatechol + NADH + CO2 + H+ (R08113, EC 1.3.1.25). Catalysed by dihydroxycyclohexadiene carboxylate dehydrogenase: benD.

[Modules complete in this genome]
Catechol ortho-cleavage, catechol => 3-oxoadipate (M00568)
